One subsystem of AGORA2 Bacteroides sp D1, a genome-scale metabolic model of Bacteroides sp D1, version 2.01: 24 reactions and 39 genes.

1. Acetyl Coenzyme A Synthetase, EC 6.2.1.1
   Acetate + ATP + CoA => Acetyl-CoA + AMP + Diphosphate  (cytosol)
   Genes: 556258.5.peg.2361

2. pyruvate dehydrogenase (dihydrolipoamide) reversible, EC 2.3.1.12
   S-Acetyldihydrolipoamide + CoA <=> Acetyl-CoA + dihydrolipoamide  (cytosol)
   Genes: 556258.5.peg.1412

3. pyruvate dehydrogenase (dihydrolipoamide dehydrogenase), EC 1.8.1.4
   dihydrolipoamide + NAD+ => H+ + lipoamide + NADH  (cytosol)
   Genes: 556258.5.peg.1410 or 556258.5.peg.2252 or 556258.5.peg.288 or 556258.5.peg.734

4. alcohol dehydrogenase (ethanol), EC 1.1.1.1, 1.1.1.71
   Ethanol + NAD+ <=> Acetaldehyde + H+ + NADH  (cytosol)
   Genes: 556258.5.peg.1923 and 556258.5.peg.2018

5. Enolase, EC 4.2.1.11
   D-Glycerate 2-phosphate <=> H2O + Phosphoenolpyruvate  (cytosol)
   Genes: 556258.5.3856_3.peg

6. Pyruvate Kinase, EC 2.7.1.40
   ADP + H+ + Phosphoenolpyruvate => ATP + Pyruvate  (cytosol)
   Genes: 556258.5.566_36.peg

7. Pyruvate,phosphate dikinase., EC 2.7.9.1
   ATP + phosphate + Pyruvate => AMP + H+ + Phosphoenolpyruvate + Diphosphate  (cytosol)
   Genes: 556258.5.peg.2783

8. aldose 1-epimerase (glucose), reversible, EC 5.1.3.3
   beta D-glucose <=> D-glucose  (cytosol)
   Genes: 556258.5.peg.1466 or 556258.5.peg.1473 or 556258.5.peg.357

9. Hexokinase (D-Glucose:ATP), EC 2.7.1.1, 2.7.1.2
   ATP + D-glucose => ADP + D-Glucose 6-phosphate + H+  (cytosol)
   Genes: 556258.5.peg.2529 or 556258.5.peg.3406 or 556258.5.peg.3521 or 556258.5.peg.3924

10. alpha-D-Glucose 6-phosphate ketol-isomerase, EC 5.3.1.9
   D-Glucose 6-phosphate <=> beta-D-glucose 6-phosphate  (cytosol)
   Genes: 556258.5.peg.2566

11. beta-D-Glucose 6-phosphate ketol-isomerase, EC 5.3.1.9
   beta-D-glucose 6-phosphate <=> D-Fructose 6-phosphate  (cytosol)
   Genes: 556258.5.peg.2566

12. Phosphofructokinase, EC 2.7.1.11
   ATP + D-Fructose 6-phosphate => ADP + D-Fructose 1,6-bisphosphate + H+  (cytosol)
   Genes: 556258.5.107_22.peg or 556258.5.1629_22.peg or 556258.5.3229_22.peg

13. Fructose-Bisphosphate Aldolase, EC 4.1.2.13
   D-Fructose 1,6-bisphosphate <=> Dihydroxyacetone phosphate + Glyceraldehyde 3-phosphate  (cytosol)
   Genes: 556258.5.1625_4.peg or 556258.5.3575_5.peg or 556258.5.4437_4.peg

14. Triose-Phosphate Isomerase, EC 5.3.1.1
   Dihydroxyacetone phosphate <=> Glyceraldehyde 3-phosphate  (cytosol)
   Genes: 556258.5.2992_45.peg or 556258.5.2993_45.peg

15. Glyceraldehyde-3-Phosphate Dehydrogenase, EC 1.2.1.12, 1.2.1.59
   Glyceraldehyde 3-phosphate + NAD+ + phosphate <=> 3-Phospho-D-glyceroyl phosphate + H+ + NADH  (cytosol)
   Genes: 556258.5.1762_11.peg

16. Phosphoglycerate Kinase, EC 2.7.2.3
   3-Phospho-D-glycerate + ATP <=> 3-Phospho-D-glyceroyl phosphate + ADP  (cytosol)
   Genes: 556258.5.3558_30.peg

17. Fructose-Bisphosphatase, EC 3.1.3.11
   D-Fructose 1,6-bisphosphate + H2O => D-Fructose 6-phosphate + phosphate  (cytosol)
   Genes: 556258.5.1597_9.peg

18. Pyrophosphate--fructose 6-phosphate 1-phosphotransferase, beta subunit (EC 2.7.1.90)
   D-Fructose 6-phosphate + Diphosphate => D-Fructose 1,6-bisphosphate + H+ + phosphate  (cytosol)
   Genes: 556258.5.1408_26.peg

19. Glucose-6-Phosphate Isomerase, EC 5.3.1.9
   D-Glucose 6-phosphate <=> D-Fructose 6-phosphate  (cytosol)
   Genes: 556258.5.2566_27.peg

20. phosphoglucomutase, EC 5.4.2.2
   beta D-Glucose 1-phosphate <=> beta-D-glucose 6-phosphate  (cytosol)
   Genes: 556258.5.peg.2569

21. Phosphoglucomutase, EC 5.4.2.2, 5.4.2.5, 5.4.2.8
   D-Glucose 1-phosphate <=> D-Glucose 6-phosphate  (cytosol)
   Genes: 556258.5.peg.2248

22. ATPD-glucose 6-phosphotransferase, EC 2.7.1.1
   ATP + beta D-glucose => ADP + beta-D-glucose 6-phosphate + H+  (cytosol)
   Genes: 556258.5.peg.2529 or 556258.5.peg.3406 or (556258.5.peg.3521 and 556258.5.peg.3924)

23. Phosphofructokinase, EC 2.7.1.11
   ATP + D-Tagatose 6-phosphate => ADP + H+ + D-Tagatose 1,6-biphosphate  (cytosol)
   Genes: 556258.5.peg.107 or 556258.5.peg.1629 or 556258.5.peg.3229

24. Phosphoglycerate Mutase, EC 5.4.2.1, 5.4.2.11, 5.4.2.12
   D-Glycerate 2-phosphate <=> 3-Phospho-D-glycerate  (cytosol)
   Genes: 556258.5.1626_33.peg or 556258.5.4436_33.peg

Subsystem: Glycolysis/gluconeogenesis